AGORA2 Escherichia coli 99 1753, a genome-scale metabolic model of Escherichia coli 99 1753: subsystems with one or two reactions

Polycyclic aromatic hydrocarbon degradation
1. Salicylate hydroxylase (EC 1.14.13.1)
   1-Hydroxy-2-naphthoate + 2 H+ + NADH + O2 -> 1,2-Naphthalenediol + CO2 + H2O + NAD+  (cytosol)
   Genes: WP_000170147.1
2. salicylate,NADH:oxygen oxidoreductase (1-hydroxylating, decarboxylating), EC 1.14.13.1
   H+ + NADH + O2 + Salicylic acid, o-Hydroxybenzoic acid -> Catechol + CO2 + H2O + NAD+  (cytosol)
   Genes: WP_000170147.1

Zeatin biosynthesis
1. 2-Isopentenyl-diphosphate:ATP delta2-isopentenyltransferase
   ATP + Dimethylallyl diphosphate + H+ <-> Isopentenyladenosine-5-triphosphate + Diphosphate  (cytosol)
   Genes: BB95_RS05745 or WP_000764731.1
2. 2-Isopentenyl-diphosphate:ADP delta2-isopentenyltransferase
   ADP + Dimethylallyl diphosphate + H+ <-> Isopnetenyladenosine-5-diphosphate + Diphosphate  (cytosol)
   Genes: WP_000764731.1 or BB95_RS05745

Toluene degradation
1. (3S)-3-Hydroxyacyl-CoA:NAD+ oxidoreductase
   (Hydroxymethylphenyl)succinyl-CoA + NAD+ <-> Benzoylsuccinyl-CoA + H+ + NADH  (cytosol)
   Genes: BB95_RS02645 or BB95_RS09730
2. 4-Carboxymethyl-4-methylbut-2-en-1,4-olide methylmutase
   4-Methylmuconolactone <-> 3-Methylmuconolactone  (cytosol)
   Genes: WP_001295318.1

Carbon fixation pathways in prokaryotes
1. 3-Hydroxypropionyl-CoA hydro-lyase
   3-hydroxypropanoyl-CoA(4-) <-> H2O + acryloyl-CoA(4-)  (cytosol)
   Genes: (BB95_RS02645 or BB95_RS09730) or (BB95_RS12460 or WP_001069467.1)

Glycine, serine and threonine metabolism
1. 2-Aminobut-2-enoate aminohydrolase (spontaneous)
   2-Aminobut-2-enoate + H2O <-> 2-Oxobutanoate + Ammonium  (cytosol)
   Genes: BB95_RS12005

Atrazine degradation
1. biuret amidohydrolase
   Biuret + H2O <-> Allophanate + Ammonium  (cytosol)
   Genes: WP_000114984.1 or BB95_RS01925
2. Biuret amidohydrolase
   Biuret + H2O + H+ <-> CO2 + Ammonium + Urea  (cytosol)
   Genes: WP_000114984.1 or BB95_RS01925

Transport, extracellular
1. Benzamide diffusion extracellular to periplasm
   Benzamide [extracellular space] <-> Benzamide [periplasm]

C5-branched dibasic acid metabolism
1. (3S)-citryl-CoA oxaloacetate-lyase (acetyl-CoA-forming)
   (3S)-Citryl-CoA <-> Acetyl-CoA + H+ + Oxaloacetate  (cytosol)
   Genes: BB95_RS16465 or WP_000478717.1

Oxidative phosphorylation
1. Cytochrome c peroxidase, EC 1.11.1.5
   2 Ferrocytochrome C + Hydrogen peroxide + 2 H+ -> 2 Ferricytochrome c + 2 H2O  (cytosol)
   Genes: WP_000784815.1
2. Inorganic Diphosphatase, EC 3.6.1.1
   H2O + Diphosphate -> H+ + 2 phosphate  (cytosol)
   Genes: WP_000055075.1 or BB95_RS00750

Steroid metabolism
1. 3alpha,7alpha,24-trihydroxy-5beta-cholestanoyl-CoA oxidoreductase (NAD)
   25(S)-trihydroxycoprostanoyl-CoA + NAD+ <-> 3a,7a-Dihydroxy-5b-24-oxocholestanoyl-CoA + H+ + NADH  (cytosol)
   Genes: BB95_RS09730 or BB95_RS02645
2. 11-Deoxycorticosterone ketol-isomerase
   11-deoxycorticosterone <-> 20-Hydroxy-3-oxopregn-4-en-21-al  (cytosol)
   Genes: BB95_RS07500 or WP_001033899.1

Biosynthesis of siderophore group nonribosomal peptides
1. isochorismatase, EC 3.3.2.1
   H2O + Isochorismate -> 2,3-Dihydro-2,3-dihydroxybenzoate + Pyruvate  (cytosol)
   Genes: BB95_RS19940 or (WP_000891621.1 or WP_001688357.1)
2. 2,3-dihydro-2,3-dihydroxybenzoate dehydrogenase, EC 1.3.1.28
   2,3-Dihydro-2,3-dihydroxybenzoate + NAD+ <-> 2,3-Dihydroxybenzoate + H+ + NADH  (cytosol)
   Genes: BB95_RS19935

Polyketide sugar unit biosynthesis
1. CDP-4-dehydro-3,6-dideoxy-D-glucose:NAD+ 3-oxydoreductase
   CDP-4-dehydro-3-6-dideoxy-D-glucose + H2O + NAD+ <-> CDP-4-dehydro-6-deoxy-D-glucose + H+ + NADH  (cytosol)
   Genes: WP_000643341.1 or WP_000667043.1
2. CDP-4-dehydro-3,6-dideoxy-D-glucose:NADP+ 3-oxydoreductase
   CDP-4-dehydro-3-6-dideoxy-D-glucose + H2O + NADP+ <-> CDP-4-dehydro-6-deoxy-D-glucose + H+ + NADPH  (cytosol)
   Genes: WP_000643341.1 or WP_000667043.1

Nicotine degradation
1. 2,3-Dimethylmalate pyruvate-lyase
   2,3-Dimethylmalate <-> Propionate + Pyruvate  (cytosol)
   Genes: WP_000640002.1

Diterpenoid biosynthesis
1. (Gibberellin-9),2-oxoglutarate:oxygen oxidoreductase (3beta-hydroxylating)
   2-Oxoglutarate + Gibberellin A9 + O2 <-> CO2 + Gibberellin A4 + Succinate  (cytosol)
   Genes: WP_000004024.1
2. (Gibberellin-20),2-oxoglutarate:oxygen oxidoreductase (3beta-hydroxylating)
   2-Oxoglutarate + Gibberellin 20 + O2 -> CO2 + Gibberellin 1 + Succinate  (cytosol)
   Genes: WP_000004024.1

Heparan sulfate degradation
1. B-galactosidase (Lactulose)
   H2O + Lactulose -> D-Fructose + D-Galactose  (cytosol)
   Genes: 1005440.3.3757_12.peg or 1005440.3.512_12.peg

tRNA Charging
1. glutamyl-tRNA reductase, EC 1.2.1.70
   L-Glutamyl-tRNA(Glu) + H+ + NADPH -> L-Glutamate 1-semialdehyde + NADP+ + tRNA (Glu)  (cytosol)
   Genes: WP_001299679.1 or BB95_RS15725
2. Glutamyl-tRNA synthetase, EC 6.1.1.17
   ATP + L-glutamate + tRNA (Glu) -> AMP + L-Glutamyl-tRNA(Glu) + Diphosphate  (cytosol)
   Genes: BB95_RS19160

Glycosphingolipid metabolism
1. Beta-Galactosidase, EC 3.2.1.23
   gibberellin A1(1-) + H2O -> GA2 + D-Galactose  (cytosol)
   Genes: WP_000177948.1 or BB95_RS21095

Arachidonic acid metabolism
1. Glutathione Peroxidase, EC 1.11.1.9
   5(S)-HPETE(1-) + 2 Reduced glutathione -> 5(S)-HETE + Oxidized glutathione + H2O  (cytosol)
   Genes: BB95_RS13180 or WP_001154193.1

Bile acid synthesis
1. Propanoyl Coenzyme A C-Acyltransferase cytosolic
   3a,7a-Dihydroxy-5b-24-oxocholestanoyl-CoA + CoA -> chenodeoxycholoyl coenzyme a + Propanoyl-CoA  (cytosol)
   Genes: WP_001301800.1 or BB95_RS21105
2. Alcohol Dehydrogenase Bile Acid Biosynthesis
   NAD+ + 5beta-cholestane-3alpha,7alpha,26-triol <-> H+ + NADH + 3alpha,7alpha-dihydroxy-5beta-cholestan-26-al  (cytosol)
   Genes: BB95_RS03955 or BB95_RS21190 or BB95_RS14410 or BB95_RS15590 or BB95_RS00575

Histone phosphorylation
1. [Protein]-L-serine epimerase
   Protein serine <-> [Protein]-D-serine  (cytosol)
   Genes: BB95_RS23045 or WP_000201819.1
2. ATP:protein-L-histidine N(pi)-phosphotransferase
   ATP + Protein histidine -> ADP + H+ + Protein N-pros-phosphohistidine  (cytosol)
   Genes: WP_000095707.1 or BB95_RS09945 or BB95_RS06055

Limonene and pinene degradation
1. cis-2-Methyl-5-isopropylhexa-2,5-dienal dehydrogenase
   cis-2-Methyl-5-isopropylhexa-2,5-dienal + H2O + NAD+ <-> cis-2-Methyl-5-isopropylhexa-2,5-dienoic acid + 2 H+ + NADH  (cytosol)
   Genes: WP_000799956.1 or BB95_RS04820
2. trans-2-Methyl-5-isopropylhexa-2,5-dienal dehydrogenase
   H2O + NAD+ + trans-2-Methyl-5-isopropylhexa-2,5-dienal <-> 2 H+ + NADH + trans-2-Methyl-5-isopropylhexa-2,5-dienoic acid  (cytosol)
   Genes: WP_000799956.1 or BB95_RS04820

D-Arginine and D-ornithine metabolism
1. Ornithine racemase
   Ornithine <-> D-ornithinium(1+)  (cytosol)
   Genes: BB95_RS02645 or BB95_RS09730

Cyanoamino acid metabolism
1. (Z)-phenylacetaldehyde-oxime hydro-lyase
   (Z)-Phenylacetaldehyde oxime <-> Benzyl cyanide + H2O  (cytosol)
   Genes: BB95_RS15850 or BB95_RS01510

CoA catabolism
1. (R)-Pantetheine Amidohydrolase, EC 3.5.1.92
   H2O + pantetheine -> cysteaminium + (R)-Pantothenate  (cytosol)
   Genes: WP_000368529.1 or BB95_RS13020
2. ATP:Pantothenate 4-Phosphotransferase, EC 2.7.1.33
   N-[(R)-pantothenoyl]-L-cysteinate + ATP <-> N-((R)-4-Phosphopantothenoyl)-L-cysteine + ADP + H+  (cytosol)
   Genes: BB95_RS02135

Lipoate metabolism
1. RE1944, EC 2.3.1.65
   ATP + Lipoate <-> lipoyl-AMP(1-) + Diphosphate  (cytosol)
   Genes: BB95_RS23005

Isoquinoline alkaloid biosynthesis
1. (R)-reticuline:NADP+ oxidoreductase
   1,2-Dehydroreticulinium + NADPH <-> NADP+ + (R)-Reticuline  (cytosol)
   Genes: BB95_RS14315 or WP_001143832.1
2. S-Adenosyl-L-methionine:unsaturated-phospholipid methyltransferase
   S-Adenosyl-L-methionine + Phospholipid olefinic fatty acid <-> S-Adenosyl-L-homocysteine + H+ + Phospholipid methylene fatty acid  (cytosol)
   Genes: BB95_RS02700

Carbon fixation in photosynthetic organisms
1. Sedoheptulose 1,7-bisphosphate 1-phosphohydrolase
   H2O + Sedoheptulose 1,7-bisphosphate -> phosphate + Sedoheptulose 7-phosphate  (cytosol)
   Genes: BB95_RS11320

Selenoamino acid metabolism
1. Se-Adenosylselenohomocysteine Hydrolase, EC 3.3.1.1
   H2O + Se-Adenosylselenohomocysteine -> Adenosine + Selenohomocysteine  (cytosol)
   Genes: WP_000891621.1 or WP_001688357.1
2. Selenophosphate Synthase, EC 2.7.9.3
   ATP + H2O + Selenide -> AMP + phosphate + Selenophosphate  (cytosol)
   Genes: BB95_RS12920 or (WP_000371930.1 or WP_001302096.1)